Generated by homology with MetaCyc database (JunGeng/Microbiota-D3): L-lysine biosynthesis VI
Organism: Anaerobutyricum hallii DSM 3353
7 reactions and 7 genes.

1. 4-hydroxy-tetrahydrodipicolinate synthase, EC 4.3.3.7
   L-aspartate 4-semialdehyde + pyruvate → (2S,4S)-4-hydroxy-2,3,4,5-tetrahydrodipicolinate + H+ + H2O  (system)
   Genes: dapA
   Evidence: PMID 20503968
   KEGG R10147, R02292

2. 4-hydroxy-tetrahydrodipicolinate reductase, EC 1.17.1.8
   (2S,4S)-4-hydroxy-2,3,4,5-tetrahydrodipicolinate + NADH-P-OR-NOP + H+ → (S)-2,3,4,5-tetrahydrodipicolinate + NAD(P)+ + H2O  (system)
   Genes: dapB
   Evidence: PMID 4378965
   Rhea 35333; KEGG R04199, R04198

3. L,L-diaminopimelate aminotransferase, EC 2.6.1.83
   2-oxoglutarate + L,L-diaminopimelate ⇌ (S)-2,3,4,5-tetrahydrodipicolinate + L-glutamate + H+ + H2O  (system)
   Genes: KDJ91_RS10830
   Rhea 23991; KEGG R07613

4. diaminopimelate epimerase, EC 5.1.1.7
   L,L-diaminopimelate ⇌ meso-diaminopimelate  (system)
   Genes: dapF
   Rhea 15396; KEGG R02735

5. diaminopimelate decarboxylase, EC 4.1.1.20
   meso-diaminopimelate + H+ → CO2 + L-lysine  (system)
   Genes: KDJ91_RS13900
   Rhea 15102; KEGG R00451

6. aspartate kinase;aspartokinase, EC 2.7.2.4
   ATP + L-aspartate → ADP + L-aspartyl-4-phosphate  (system)
   Genes: KDJ91_RS06905
   Rhea 23779; KEGG R00480

7. aspartate semialdehyde dehydrogenase;aspartate-beta-semialdehyde dehydrogenase;aspartate-semialdehyde dehydrogenase, EC 1.2.1.11
   L-aspartate 4-semialdehyde + NADP+ + phosphate ⇌ L-aspartyl-4-phosphate + NADPH + H+  (system)
   Genes: asd
   Rhea 24287; KEGG R02291

Genes: dapA, dapF, KDJ91_RS13900, dapB, KDJ91_RS06905, asd, KDJ91_RS10830